superpathway of chorismate metabolism in Acetobacter aceti
Subsystem of a_aceti (swaldherr/dfba-microbedesign-leuven2023), a genome-scale metabolic model of Acetobacter aceti. It holds 3 reactions and 2 genes.
The model file names no subsystems; reactions are grouped by the subsystem or pathway that their identifiers have in BiGG, VMH, KEGG or MetaCyc, so a group may be only a fragment of its pathway.

- H2O + GTP → Formate + H+ + 7,8-Dihydroneopterin 3'-triphosphate in the cytosol. GTP 7,8-8,9-dihydrolase (EC 3.5.4.16), encoded by fig|435.5.peg.2115 or A0U92_09270.
- 1-4-Dihydroxy-2-naphthoate + Farnesylfarnesylgeraniol → CO2 + PPi + 2-Demethylmenaquinol 8 in the cytosol. 1,4-dihydroxy-2-naphthoate octaprenyltransferase (EC 2.5.1.74), no gene assigned.
- S-Adenosyl-L-methionine + 2-Octaprenyl-3-methyl-5-hydroxy-6-methoxy-1,4-benzoquinone → S-Adenosyl-homocysteine + H+ + Ubiquinol-8 in the cytosol. 5-demethylubiquinone-8 methyltransferase (EC 2.1.1.64), no gene assigned.

Genes: fig|435.5.peg.2115, A0U92_09270